Microbial metabolism in diverse environments - Sideroxydans lithotrophicus (part 1 of 2)
KEGG pathway slt01120
Organism: Sideroxydans lithotrophicus (Prokaryotes > Bacteria > Betaproteobacteria > Sideroxydans)
Projected from a reference pathway through KEGG orthologs, so not all of it need apply to this organism.
Class: Pathway map

Reductive pentose phosphate cycle (Calvin cycle) (module M00165, complete in this genome)
1. CO2 + D-Ribulose 1,5-bisphosphate <=> 3-Phospho-D-glycerate. D-Ribulose 1,5-bisphosphate + CO2 + H2O <=> 2 3-Phospho-D-glycerate (R00024, EC 4.1.1.39). Catalysed by ribulose-bisphosphate carboxylase large chain: Slit_0022, Slit_0985; ribulose-bisphosphate carboxylase small chain: Slit_0986.
2. 3-Phospho-D-glycerate <=> 3-Phospho-D-glyceroyl phosphate. ATP + 3-Phospho-D-glycerate <=> ADP + 3-Phospho-D-glyceroyl phosphate (R01512, EC 2.7.2.3). Catalysed by phosphoglycerate kinase: Slit_0016.
3. 3-Phospho-D-glyceroyl phosphate <=> D-Glyceraldehyde 3-phosphate. D-Glyceraldehyde 3-phosphate + Orthophosphate + NAD+ <=> 3-Phospho-D-glyceroyl phosphate + NADH + H+ (R01061, EC 1.2.1.12). Catalysed by glyceraldehyde 3-phosphate dehydrogenase (phosphorylating): Slit_0015.
4. D-Glyceraldehyde 3-phosphate <=> Glycerone phosphate (R01015, EC 5.3.1.1). Catalysed by triosephosphate isomerase (TIM): Slit_1068.
5. D-Glyceraldehyde 3-phosphate + Glycerone phosphate <=> D-Fructose 1,6-bisphosphate. D-Fructose 1,6-bisphosphate <=> Glycerone phosphate + D-Glyceraldehyde 3-phosphate (R01068, EC 4.1.2.13). Catalysed by fructose-bisphosphate aldolase, class II: Slit_0018, Slit_0992; fructose-bisphosphate aldolase, class I: Slit_1450.
6. D-Fructose 1,6-bisphosphate <=> D-Fructose 6-phosphate. D-Fructose 1,6-bisphosphate + H2O <=> D-Fructose 6-phosphate + Orthophosphate (R00762, EC 3.1.3.11). Catalysed by fructose-1,6-bisphosphatase I: Slit_0025.
7. D-Fructose 6-phosphate + D-Glyceraldehyde 3-phosphate <=> D-Erythrose 4-phosphate + D-Xylulose 5-phosphate (R01067, EC 2.2.1.1). Catalysed by transketolase: Slit_0014.
8. D-Erythrose 4-phosphate + Glycerone phosphate <=> Sedoheptulose 1,7-bisphosphate. Sedoheptulose 1,7-bisphosphate <=> Glycerone phosphate + D-Erythrose 4-phosphate (R01829, EC 4.1.2.13). Catalysed by fructose-bisphosphate aldolase, class II: Slit_0018, Slit_0992; fructose-bisphosphate aldolase, class I: Slit_1450.
9. From the product of step 7: D-Erythrose 4-phosphate + D-Fructose 6-phosphate <=> Sedoheptulose 7-phosphate + D-Glyceraldehyde 3-phosphate. Sedoheptulose 7-phosphate + D-Glyceraldehyde 3-phosphate <=> D-Erythrose 4-phosphate + D-Fructose 6-phosphate (R08575, EC 2.2.1.2). Catalysed by transaldolase: Slit_1203.
10. From the product of step 8: Sedoheptulose 1,7-bisphosphate <=> Sedoheptulose 7-phosphate. Reaction R01845. No gene is listed for this step.
11. Sedoheptulose 7-phosphate + D-Glyceraldehyde 3-phosphate <=> D-Ribose 5-phosphate + D-Xylulose 5-phosphate (R01641, EC 2.2.1.1). Catalysed by transketolase: Slit_0014.
12. D-Ribose 5-phosphate <=> D-Ribulose 5-phosphate (R01056, EC 5.3.1.6). Catalysed by ribose 5-phosphate isomerase A: Slit_2733.
13. From the product of step 11: D-Xylulose 5-phosphate <=> D-Ribulose 5-phosphate. D-Ribulose 5-phosphate <=> D-Xylulose 5-phosphate (R01529, EC 5.1.3.1). Catalysed by ribulose-phosphate 3-epimerase: Slit_0280.
14. D-Ribulose 5-phosphate <=> D-Ribulose 1,5-bisphosphate. ATP + D-Ribulose 5-phosphate <=> ADP + D-Ribulose 1,5-bisphosphate (R01523, EC 2.7.1.19). Catalysed by phosphoribulokinase: Slit_2846.

Pentose phosphate pathway (Pentose phosphate cycle) (module M00004, complete in this genome)
1. beta-D-Glucose 6-phosphate <=> D-Glucono-1,5-lactone 6-phosphate. beta-D-Glucose 6-phosphate + NADP+ <=> D-Glucono-1,5-lactone 6-phosphate + NADPH + H+ (R02736, EC 1.1.1.363, 1.1.1.49). Catalysed by glucose-6-phosphate 1-dehydrogenase: Slit_0395. Alternatively: beta-D-Glucose 6-phosphate + NAD+ <=> D-Glucono-1,5-lactone 6-phosphate + NADH + H+ (R10907, EC 1.1.1.363). Catalysed by glucose-6-phosphate 1-dehydrogenase: Slit_0395.
2. D-Glucono-1,5-lactone 6-phosphate <=> 6-Phospho-D-gluconate. D-Glucono-1,5-lactone 6-phosphate + H2O <=> 6-Phospho-D-gluconate (R02035, EC 3.1.1.31). Catalysed by 6-phosphogluconolactonase: Slit_0393.
3. 6-Phospho-D-gluconate <=> D-Ribulose 5-phosphate. 6-Phospho-D-gluconate + NADP+ <=> D-Ribulose 5-phosphate + CO2 + NADPH + H+ (R01528, EC 1.1.1.44). Catalysed by 6-phosphogluconate dehydrogenase: Slit_0394. Alternatively: 6-Phospho-D-gluconate + NAD+ <=> D-Ribulose 5-phosphate + CO2 + NADH + H+ (R10221, EC 1.1.1.343). Catalysed by 6-phosphogluconate dehydrogenase: Slit_0394.
4. D-Ribulose 5-phosphate <=> D-Xylulose 5-phosphate. Reaction R01529 (Slit_0280), as in step 13 of module M00165.
5. From the product of step 3: D-Ribulose 5-phosphate <=> D-Ribose 5-phosphate. Reaction R01056 (Slit_2733), as in step 12 of module M00165.
6. D-Ribose 5-phosphate + D-Xylulose 5-phosphate <=> Sedoheptulose 7-phosphate + D-Glyceraldehyde 3-phosphate. Reaction R01641 (Slit_0014), as in step 11 of module M00165.
7. Sedoheptulose 7-phosphate + D-Glyceraldehyde 3-phosphate <=> D-Erythrose 4-phosphate + D-Fructose 6-phosphate. Reaction R08575 (Slit_1203), as in step 9 of module M00165.
8. D-Erythrose 4-phosphate + D-Xylulose 5-phosphate <=> D-Fructose 6-phosphate + D-Glyceraldehyde 3-phosphate. Reaction R01067 (Slit_0014), as in step 7 of module M00165.
9. D-Fructose 6-phosphate <=> alpha-D-Glucose 6-phosphate. alpha-D-Glucose 6-phosphate <=> D-Fructose 6-phosphate (R13199, EC 5.3.1.9). Catalysed by glucose-6-phosphate isomerase: Slit_1810.
10. alpha-D-Glucose 6-phosphate <=> beta-D-Glucose 6-phosphate (R02739, EC 5.1.3.15, 5.3.1.9). Catalysed by glucose-6-phosphate 1-epimerase: Slit_2074; glucose-6-phosphate isomerase: Slit_1810.

Methylcitrate cycle (module M00982, complete in this genome)
1. Oxaloacetate + Propanoyl-CoA <=> 2-Methylcitrate. 2-Methylcitrate + CoA <=> Propanoyl-CoA + Oxaloacetate + H2O (R00931, EC 2.3.3.5). Catalysed by 2-methylcitrate synthase: Slit_1189.
2. 2-Methylcitrate <=> 2-Methyl-trans-aconitate. Reaction R11263. No gene is listed for this step.
3. 2-Methyl-trans-aconitate <=> (Z)-But-2-ene-1,2,3-tricarboxylate. Reaction R11264. No gene is listed for this step.
- Alternative to steps 2-3: 2-Methylcitrate <=> (Z)-But-2-ene-1,2,3-tricarboxylate. 2-Methylcitrate <=> (Z)-But-2-ene-1,2,3-tricarboxylate + H2O (R04424, EC 4.2.1.79). Catalysed by 2-methylcitrate dehydratase: Slit_1188.
4. (Z)-But-2-ene-1,2,3-tricarboxylate <=> (2S,3R)-3-Hydroxybutane-1,2,3-tricarboxylate. (2S,3R)-3-Hydroxybutane-1,2,3-tricarboxylate <=> (Z)-But-2-ene-1,2,3-tricarboxylate + H2O (R04425, EC 4.2.1.99). Catalysed by aconitate hydratase A / 2-methylisocitrate dehydratase: Slit_1305.
5. (2S,3R)-3-Hydroxybutane-1,2,3-tricarboxylate <=> Succinate. (2S,3R)-3-Hydroxybutane-1,2,3-tricarboxylate <=> Pyruvate + Succinate (R00409, EC 4.1.3.30). Catalysed by methylisocitrate lyase: Slit_1190.
6. Succinate <=> Fumarate. Quinone + Succinate <=> Hydroquinone + Fumarate (R02164, EC 1.3.5.1). Catalysed by succinate dehydrogenase flavoprotein subunit: Slit_1839; succinate dehydrogenase iron-sulfur subunit: Slit_1838; succinate dehydrogenase cytochrome b subunit: Slit_1841; succinate dehydrogenase membrane anchor subunit: Slit_1840.
7. Fumarate <=> (S)-Malate. (S)-Malate <=> Fumarate + H2O (R01082, EC 4.2.1.2). Catalysed by fumarate hydratase, class I: Slit_1263.
8. (S)-Malate <=> Oxaloacetate. (S)-Malate + NAD+ <=> Oxaloacetate + NADH + H+ (R00342, EC 1.1.1.37). Catalysed by malate dehydrogenase: Slit_1842. Alternatively: (S)-Malate + Quinone <=> Oxaloacetate + Hydroquinone (R00361, EC 1.1.5.4). Catalysed by malate dehydrogenase (quinone): Slit_0446.

Dissimilatory sulfate reduction, sulfate => H2S (module M00596, complete in this genome)
1. Sulfate <=> Adenylyl sulfate. ATP + Sulfate <=> Diphosphate + Adenylyl sulfate (R00529, EC 2.7.7.4). Catalysed by sulfate adenylyltransferase subunit 1: Slit_1035; sulfate adenylyltransferase subunit 2: Slit_1034; sulfate adenylyltransferase: Slit_1712.
2. Adenylyl sulfate <=> Sulfite. AMP + Sulfite + FAD <=> Adenylyl sulfate + FADH2 (R08553, EC 1.8.99.2). Catalysed by adenylylsulfate reductase, subunit A: Slit_1715; adenylylsulfate reductase, subunit B: Slit_1714.
3. Sulfite <=> Protein-trisulfide. Protein-trisulfide + NAD+ + 3 H2O <=> Protein dithiol + Sulfite + NADH + H+ (R00861, EC 1.8.1.22). Catalysed by dissimilatory sulfite reductase alpha subunit: Slit_1686; dissimilatory sulfite reductase beta subunit: Slit_1685; dissimilatory sulfite reductase flavoprotein subunit: Slit_1678.
4. Protein-trisulfide <=> Hydrogen sulfide. Hydrogen sulfide + Protein dithiol + 2 p-Benzoquinone <=> Protein-trisulfide + 2 Hydroquinone (R13227, EC 1.8.5.10). Catalysed by [DsrC]-trisulfide reductase subunit M: Slit_1680; [DsrC]-trisulfide reductase subunit K: Slit_1679; [DsrC]-trisulfide reductase subunit O: Slit_1676; [DsrC]-trisulfide reductase subunit P: Slit_1675.

Assimilatory nitrate reduction, nitrate => ammonia (module M00531, complete in this genome)
1. Nitrate <=> Nitrite. Nitrite + Acceptor + H2O <=> Nitrate + Reduced acceptor (R00798, EC 1.7.99.-). Catalysed by assimilatory nitrate reductase catalytic subunit: Slit_0160.
2. Nitrite <=> Ammonia. Ammonia + 3 NAD+ + 2 H2O <=> Nitrite + 3 NADH + 3 H+ (R00787, EC 1.7.1.4). Catalysed by nitrite reductase [NAD(P)H] small subunit: Slit_0159; nitrite reductase [NAD(P)H] large subunit: Slit_0158. Alternatively: Ammonia + 3 NADP+ + 2 H2O <=> Nitrite + 3 NADPH + 3 H+ (R00789, EC 1.7.1.4). Catalysed by nitrite reductase [NAD(P)H] small subunit: Slit_0159; nitrite reductase [NAD(P)H] large subunit: Slit_0158.

CAM (Crassulacean acid metabolism), light (module M00169, complete in this genome)
1. (S)-Malate <=> Pyruvate + CO2. (S)-Malate + NADP+ <=> Pyruvate + CO2 + NADPH + H+ (R00216, EC 1.1.1.40). Catalysed by malate dehydrogenase (oxaloacetate-decarboxylating)(NADP+): Slit_0450.
2. Pyruvate <=> Phosphoenolpyruvate. ATP + Pyruvate + Orthophosphate <=> AMP + Phosphoenolpyruvate + Diphosphate (R00206, EC 2.7.9.1). Catalysed by pyruvate, orthophosphate dikinase: Slit_0924.

Reductive citrate cycle (Arnon-Buchanan cycle) (module M00173, partly present)
1. Acetyl-CoA <=> Pyruvate. 2 Reduced ferredoxin + Acetyl-CoA + CO2 + 2 H+ <=> 2 Oxidized ferredoxin + Pyruvate + CoA (R01196, EC 1.2.7.1). Catalysed by pyruvate-ferredoxin/flavodoxin oxidoreductase: Slit_2486. Alternatively: Pyruvate + CoA + Oxidized flavodoxin <=> Acetyl-CoA + CO2 + Reduced flavodoxin (R10866, EC 1.2.8.1). Catalysed by pyruvate-ferredoxin/flavodoxin oxidoreductase: Slit_2486.
2. Pyruvate <=> Phosphoenolpyruvate. ATP + Pyruvate + H2O <=> AMP + Phosphoenolpyruvate + Orthophosphate (R00199, EC 2.7.9.2). Catalysed by pyruvate, water dikinase: Slit_2479. Alternatively: Reaction R00206 (Slit_0924), as in step 2 of module M00169.
3. Phosphoenolpyruvate <=> Oxaloacetate. Orthophosphate + Oxaloacetate <=> H2O + Phosphoenolpyruvate + CO2 (R00345, EC 4.1.1.31). Catalysed by phosphoenolpyruvate carboxylase: Slit_0266.
4. Oxaloacetate <=> (S)-Malate. Reaction R00342 (Slit_1842), as in step 8 of module M00982.
5. (S)-Malate <=> Fumarate. Reaction R01082 (Slit_1263), as in step 7 of module M00982.
6. Fumarate <=> Succinate. Reaction R02164 (Slit_1839, Slit_1838, Slit_1841, Slit_1840), as in step 6 of module M00982.
7. Succinate <=> Succinyl-CoA. ATP + Succinate + CoA <=> ADP + Orthophosphate + Succinyl-CoA (R00405, EC 6.2.1.5). Catalysed by succinyl-CoA synthetase alpha subunit: Slit_0527; succinyl-CoA synthetase beta subunit: Slit_0526.
8. Succinyl-CoA <=> 2-Oxoglutarate. Reaction R01197. No gene is listed for this step.
9. 2-Oxoglutarate <=> Isocitrate. Isocitrate + NADP+ <=> 2-Oxoglutarate + CO2 + NADPH + H+ (R00267, EC 1.1.1.42). Catalysed by isocitrate dehydrogenase: Slit_0968.
10. Isocitrate <=> cis-Aconitate. Isocitrate <=> cis-Aconitate + H2O (R01900, EC 4.2.1.3). Catalysed by aconitate hydratase A / 2-methylisocitrate dehydratase: Slit_1305.
11. cis-Aconitate <=> Citrate. Citrate <=> cis-Aconitate + H2O (R01325, EC 4.2.1.3). Catalysed by aconitate hydratase A / 2-methylisocitrate dehydratase: Slit_1305.
12. Citrate <=> (3S)-Citryl-CoA. Reaction R01322. No gene is listed for this step.
13. (3S)-Citryl-CoA <=> Oxaloacetate + Acetyl-CoA. Reaction R00354. No gene is listed for this step.

Formaldehyde assimilation, serine pathway (module M00346, partly present)
1. Glycine <=> L-Serine. 5,10-Methylenetetrahydrofolate + Glycine + H2O <=> Tetrahydrofolate + L-Serine (R00945, EC 2.1.2.1). Catalysed by glycine hydroxymethyltransferase: Slit_0650.
2. L-Serine <=> Hydroxypyruvate. L-Serine + Glyoxylate <=> Hydroxypyruvate + Glycine (R00588, EC 2.6.1.45). Catalysed by alanine-glyoxylate transaminase / serine-glyoxylate transaminase / serine-pyruvate transaminase: Slit_0824.
3. Hydroxypyruvate <=> D-Glycerate. Reaction R01388. No gene is listed for this step.
4. D-Glycerate <=> 2-Phospho-D-glycerate. D-Glycerate + ATP <=> 2-Phospho-D-glycerate + ADP (R08572, EC 2.7.1.165). Catalysed by glycerate 2-kinase: Slit_1785.
5. 2-Phospho-D-glycerate <=> Phosphoenolpyruvate. 2-Phospho-D-glycerate <=> Phosphoenolpyruvate + H2O (R00658, EC 4.2.1.11). Catalysed by enolase 1/2/3: Slit_1884.
6. Phosphoenolpyruvate <=> Oxaloacetate. Reaction R00345 (Slit_0266), as in step 3 of module M00173.
7. Oxaloacetate <=> (S)-Malate. Reaction R00342 (Slit_1842), as in step 8 of module M00982.
8. (S)-Malate <=> L-Malyl-CoA. Reaction R01256. No gene is listed for this step.
9. L-Malyl-CoA <=> Glyoxylate. Reaction R00473. No gene is listed for this step.
10. Glyoxylate <=> Glycine. Reaction R00588 (Slit_0824), as in step 2 of module M00346.

Denitrification, nitrate => nitrogen (module M00529, partly present)
1. Nitrate <=> Nitrite. Reaction R00798 (Slit_0160), as in step 1 of module M00531.
2. Nitrite <=> Nitric oxide. Nitric oxide + H2O + Ferricytochrome c <=> Nitrite + Ferrocytochrome c + H+ (R00783, EC 1.7.2.1). Catalysed by nitrite reductase (NO-forming) / hydroxylamine reductase: Slit_1129. Alternatively: Nitric oxide + H2O + Oxidized azurin <=> Nitrite + Reduced azurin + H+ (R00785, EC 1.7.2.1). Catalysed by nitrite reductase (NO-forming) / hydroxylamine reductase: Slit_1129.
3. Nitric oxide <=> Nitrous oxide. 2 Nitric oxide + 2 Ferrocytochrome c + 2 H+ <=> Nitrous oxide + 2 Ferricytochrome c + H2O (R00294, EC 1.7.2.5). Catalysed by nitric oxide reductase subunit C: Slit_1121; nitric oxide reductase subunit B: Slit_1122.
4. Nitrous oxide <=> Nitrogen. Reaction R02804. No gene is listed for this step.

Assimilatory sulfate reduction, sulfate => H2S (module M00176, partly present)
1. Sulfate <=> Adenylyl sulfate. Reaction R00529 (Slit_1035, Slit_1034, Slit_1712), as in step 1 of module M00596.
2. Adenylyl sulfate <=> 3'-Phosphoadenylyl sulfate. Reaction R00509. No gene is listed for this step.
3. 3'-Phosphoadenylyl sulfate <=> Sulfite. Thioredoxin + 3'-Phosphoadenylyl sulfate <=> Thioredoxin disulfide + Sulfite + Adenosine 3',5'-bisphosphate (R02021, EC 1.8.4.8). Catalysed by phosphoadenosine phosphosulfate reductase: Slit_1033.
4. Sulfite <=> Hydrogen sulfide. Hydrogen sulfide + 6 Oxidized ferredoxin + 3 H2O <=> Sulfite + 6 Reduced ferredoxin + 6 H+ (R00859, EC 1.8.7.1). Catalysed by sulfite reductase (ferredoxin): Slit_1032.

Further reactions
- Acetyl-CoA <=> Malonyl-CoA. ATP + Acetyl-CoA + HCO3- <=> ADP + Orthophosphate + Malonyl-CoA (R00742, EC 6.4.1.2). Catalysed by acetyl-CoA carboxylase, biotin carboxylase subunit: Slit_2856; acetyl-CoA carboxylase carboxyl transferase subunit alpha: Slit_1405; acetyl-CoA carboxylase carboxyl transferase subunit beta: Slit_2113; acetyl-CoA carboxylase biotin carboxyl carrier protein: Slit_2854.
- Propenoyl-CoA <=> Propanoyl-CoA. Propanoyl-CoA + NADP+ <=> Propenoyl-CoA + NADPH + H+ (R00919, EC 1.3.1.-). Catalysed by acrylyl-CoA reductase (NADPH): Slit_1833.
- (S)-3-Hydroxybutanoyl-CoA <=> Acetoacetyl-CoA. (S)-3-Hydroxybutanoyl-CoA + NAD+ <=> Acetoacetyl-CoA + NADH + H+ (R01975, EC 1.1.1.35). Catalysed by 3-hydroxyacyl-CoA dehydrogenase: Slit_1856.
- Acetoacetyl-CoA <=> Acetyl-CoA. 2 Acetyl-CoA <=> CoA + Acetoacetyl-CoA (R00238, EC 2.3.1.16). Catalysed by acetyl-CoA acyltransferase: Slit_1850.
- 2-Hydroxymuconate <=> gamma-Oxalocrotonate (R03966, EC 5.3.2.6). Catalysed by 4-oxalocrotonate tautomerase: Slit_2947.
- 2-Hydroxy-5-methyl-cis,cis-muconate <=> 2-Oxo-5-methyl-cis-muconate (R05389, EC 5.3.2.6). Catalysed by 4-oxalocrotonate tautomerase: Slit_2947.
- Oxaloacetate + Acetyl-CoA <=> Citrate. Citrate + CoA <=> Acetyl-CoA + H2O + Oxaloacetate (R00351, EC 2.3.3.1, 2.3.3.5). Catalysed by citrate synthase: Slit_1836; 2-methylcitrate synthase: Slit_1189.
- Isocitrate <=> Oxalosuccinate. Isocitrate + NADP+ <=> Oxalosuccinate + NADPH + H+ (R01899, EC 1.1.1.42). Catalysed by isocitrate dehydrogenase: Slit_0968.
- Oxalosuccinate <=> 2-Oxoglutarate. Oxalosuccinate <=> 2-Oxoglutarate + CO2 (R00268, EC 1.1.1.42). Catalysed by isocitrate dehydrogenase: Slit_0968.
- 2-Oxoglutarate <=> L-Glutamate. L-Glutamate + NADP+ + H2O <=> 2-Oxoglutarate + Ammonia + NADPH + H+ (R00248, EC 1.4.1.13). Catalysed by glutamate synthase (NADPH) large chain: Slit_0115; glutamate synthase (NADPH) small chain: Slit_0116.
- trans-Cinnamate <=> cis-3-(3-Carboxyethenyl)-3,5-cyclohexadiene-1,2-diol. trans-Cinnamate + Oxygen + NADH + H+ <=> cis-3-(3-Carboxyethenyl)-3,5-cyclohexadiene-1,2-diol + NAD+ (R06783, EC 1.14.12.19). Catalysed by 3-phenylpropionate/trans-cinnamate dioxygenase ferredoxin reductase component: Slit_2276.
- 3-Oxoadipyl-CoA <=> Succinyl-CoA. Succinyl-CoA + Acetyl-CoA <=> CoA + 3-Oxoadipyl-CoA (R00829, EC 2.3.1.16). Catalysed by acetyl-CoA acyltransferase: Slit_1850.
- Acetate <=> Acetyl-CoA. ATP + Acetate + CoA <=> AMP + Diphosphate + Acetyl-CoA (R00235, EC 6.2.1.1). Catalysed by acetyl-CoA synthetase: Slit_1976.
- 10-Formyltetrahydrofolate <=> 5,10-Methenyltetrahydrofolate. 5,10-Methenyltetrahydrofolate + H2O <=> 10-Formyltetrahydrofolate + H+ (R01655, EC 3.5.4.9). Catalysed by methylenetetrahydrofolate dehydrogenase (NADP+) / methenyltetrahydrofolate cyclohydrolase: Slit_1345.
- 5,10-Methenyltetrahydrofolate <=> 5,10-Methylenetetrahydrofolate. 5,10-Methylenetetrahydrofolate + NADP+ <=> 5,10-Methenyltetrahydrofolate + NADPH (R01220, EC 1.5.1.5). Catalysed by methylenetetrahydrofolate dehydrogenase (NADP+) / methenyltetrahydrofolate cyclohydrolase: Slit_1345.
- 5,10-Methylenetetrahydrofolate <=> 5-Methyltetrahydrofolate. 5-Methyltetrahydrofolate + NAD+ <=> 5,10-Methylenetetrahydrofolate + NADH + H+ (R07168, EC 1.5.1.54). Catalysed by methylenetetrahydrofolate reductase (NADH): Slit_0174.
- (2R)-3-Sulfolactate <=> 3-Sulfopyruvate. (2R)-3-Sulfolactate + NAD+ <=> 3-Sulfopyruvate + NADH + H+ (R07136, EC 1.1.1.37). Catalysed by malate dehydrogenase: Slit_1842.
- L-Aspartate <=> 4-Phospho-L-aspartate. ATP + L-Aspartate <=> ADP + 4-Phospho-L-aspartate (R00480, EC 2.7.2.4). Catalysed by aspartate kinase: Slit_1506.
- 4-Phospho-L-aspartate <=> L-Aspartate 4-semialdehyde. L-Aspartate 4-semialdehyde + Orthophosphate + NADP+ <=> 4-Phospho-L-aspartate + NADPH + H+ (R02291, EC 1.2.1.11). Catalysed by aspartate-semialdehyde dehydrogenase: Slit_2121.
- D-Fructose 6-phosphate <=> D-Fructose 1,6-bisphosphate. ATP + D-Fructose 6-phosphate <=> ADP + D-Fructose 1,6-bisphosphate (R00756, EC 2.7.1.11). Catalysed by ATP-dependent phosphofructokinase / diphosphate-dependent phosphofructokinase: Slit_1358.
